One subsystem of 488.146 (emmamglass/PATHGENN), a genome-scale metabolic model of Neisseria mucosa: 4 reactions and 7 genes.
The model file names no subsystems; reactions are grouped by the subsystem or pathway that their identifiers have in BiGG, VMH, KEGG or MetaCyc, so a group may be only a fragment of its pathway.
Gene identifiers with a prefix, such as nel:NELON_08170, appear to be sequence matches in KEGG and can belong to other species.

1. cis-3-Chloro-2-propene-1-ol:NAD+ oxidoreductase, EC 1.1.1.1
   cis-3-Chloro-2-propene-1-ol + NAD <=> cis-3-Chloroallyl aldehyde + NADH + H+  (cytosol)
   Genes: nel:NELON_08170 or nfv:FAH67_06175 or std:SPPN_10495 or ret:RHE_PF00203 or nfv:FAH67_08100

2. rxn06890, EC 1.2.1.3
   H2O + cis-3-Chloroallyl aldehyde => cis-3-Chloroacrylic acid + 3 H+  (cytosol)
   Genes: nsf:FAH66_01885

3. Chloroacetaldehyde:NAD+ oxidoreductase, EC 1.2.1.-, 1.2.1.3
   2-Chloroethanal + H2O + NAD <=> Chloroacetic acid + NADH + 2 H+  (cytosol)
   Genes: nsf:FAH66_01885

4. Reduced Ferredoxin:Acetylene Oxidoreductase (Atp-Hydrolysing), EC 1.18.6.1
   Ethyne + H2O + ATP + H+ + Reducedferredoxin <=> Ethylene + ADP + Phosphate + Oxidizedferredoxin  (cytosol)
   Genes: blab:EYS05_10025

Subsystem: Chloroalkane and chloroalkene degradation